Histidine metabolism in Ruminococcus lactaris ATCC 29176
Subsystem of AGORA 1.03 Ruminococcus lactaris ATCC 29176, a genome-scale metabolic model of Ruminococcus lactaris ATCC 29176. It holds 12 reactions and 12 genes.

- ATP + 5-Phospho-alpha-D-ribose 1-diphosphate -> Diphosphate + 1-(5-Phosphoribosyl)-ATP in the cytosol. ATP phosphoribosyltransferase (EC 2.4.2.17), encoded by 471875.6.peg.918 and 471875.6.peg.919.
- Water + 1-(5-Phosphoribosyl)-ATP -> proton + Diphosphate + 1-(5-Phosphoribosyl)-AMP in the cytosol. phosphoribosyl-ATP pyrophosphatase (EC 3.6.1.31), encoded by 471875.6.peg.922.
- Water + 1-(5-Phosphoribosyl)-AMP -> 1-(5-Phosphoribosyl)-5-[(5-phosphoribosylamino)methylideneamino]imidazole-4-carboxamide in the cytosol. phosphoribosyl-AMP cyclohydrolase (EC 3.5.4.19), encoded by 471875.6.peg.922.
- 1-(5-Phosphoribosyl)-5-[(5-phosphoribosylamino)methylideneamino]imidazole-4-carboxamide <-> 5-[(5-phospho-1-deoxyribulos-1-ylamino)methylideneamino]-1-(5-phosphoribosyl)imidazole-4-carboxamide in the cytosol. 1-(5-phosphoribosyl)-5-[(5-phosphoribosylamino)methylideneamino)imidazole-4-carboxamide isomerase (EC 5.3.1.16), encoded by 471875.6.peg.1354.
- L-glutamine + 5-[(5-phospho-1-deoxyribulos-1-ylamino)methylideneamino]-1-(5-phosphoribosyl)imidazole-4-carboxamide -> 5-Amino-1-(5-Phospho-D-ribosyl)imidazole-4-carboxamide + D-erythro-1-(Imidazol-4-yl)glycerol 3-phosphate + L-glutamate(1-) + proton in the cytosol. Imidazole-glycerol-3-phosphate synthase (EC 2.4.2.-, 4.1.3.-, 4.3.2.), encoded by 471875.6.peg.1619 or 471875.6.peg.2520.
- D-erythro-1-(Imidazol-4-yl)glycerol 3-phosphate -> Water + 3-(Imidazol-4-yl)-2-oxopropyl phosphate in the cytosol. imidazoleglycerol-phosphate dehydratase (EC 4.2.1.19), encoded by 471875.6.peg.921.
- 2-Oxoglutarate + L-Histidinol phosphate <-> L-glutamate(1-) + 3-(Imidazol-4-yl)-2-oxopropyl phosphate in the cytosol. Histidinol-phosphate aminotransferase (EC 2.6.1.9), encoded by 471875.6.peg.1234 or 471875.6.peg.639.
- Water + L-Histidinol phosphate -> L-Histidinol + hydrogenphosphate in the cytosol. histidinol-phosphatase (EC 3.1.3.15), encoded by 471875.6.peg.468.
- Water + L-Histidinol + 2 Nicotinamide adenine dinucleotide -> 3 proton + L-histidine + 2 Nicotinamide adenine dinucleotide - reduced in the cytosol. histidinol dehydrogenase (EC 1.1.1.23), encoded by 471875.6.peg.920.
- L-Histidinol + Nicotinamide adenine dinucleotide <-> proton + L-Histidinal + Nicotinamide adenine dinucleotide - reduced in the cytosol. L-histidinol:NAD+ oxidoreductase, encoded by 471875.6.peg.920.
- Water + L-Histidinal + Nicotinamide adenine dinucleotide -> 2 proton + L-histidine + Nicotinamide adenine dinucleotide - reduced in the cytosol. L-histidinal:NAD+ oxidoreductase, encoded by 471875.6.peg.920.
- Water + imidazole-4-acetaldehyde + Nicotinamide adenine dinucleotide -> 2 proton + imidazol-4-ylacetate + Nicotinamide adenine dinucleotide - reduced in the cytosol. Imidazole Acetaldeyde Dehydrogenase (EC 1.2.1.3), encoded by 471875.6.peg.1194.